# Triacylglycerol Degradation TG(20:1(13Z)/18:3(6Z,9Z,12Z)/18:1(11Z)) (SMP0013825, PW014689)

Organism: Arabidopsis thaliana
Category: Metabolite Pathway / Metabolic

## Summary
In higher plants, the primary seed storage reserve is triacylglycerol rather than carbohydrates. Thus, triacylglycerol degradation is an important pathway from which plants obtain energy for growth. First, triacylglycerol lipase, an enzyme localized to the oil body (storage vacuole) membrane, catalyzes the conversion of a triglyceride into a 1,2-diglyceride. Second, the predicted enzyme diglyceride lipase (coloured orange in the image) is theorized to catalyze the conversion of a 1,2-diglyceride iinto a 2-acylglycerol. Third, a 2-acylglycerol is spontaneously converted into a 1-monoglyceride. Fourth, acylhydrolase catalyzes the conversion of a 1-monoglyceride into glycerol. Fifth, glycerol kinase catalyzes the conversion of glycerol into glycerol 3-phosphate. Sixth, glycerol-3-phosphate dehydrogenase (coloured dark green in the image), localized to the mitochondrial inner membrane, catalyzes the conversion of glycerol 3-phosphate into glycerone phosphate.

## Reactions and transport
1. Water + TG(20:1(13Z)/18:3(6Z,9Z,12Z)/18:1(11Z)) => DG(20:1(13Z)/18:3(6Z,9Z,12Z)/0:0) + Hydrogen Ion + cis-Vaccenic acid; catalysed by triacylglycerol lipase (SDP1); EC 3.1.1.3
2. Water + DG(20:1(13Z)/18:3(6Z,9Z,12Z)/0:0) => MG(0:0/18:3(6Z,9Z,12Z)/0:0) + Hydrogen Ion + Paullinic acid; catalysed by diglyceride lipase (?); EC 3.1.1.34/3.1.1.79
3. MG(0:0/18:3(6Z,9Z,12Z)/0:0) => MG(18:3(6Z,9Z,12Z)/0:0/0:0); spontaneous
4. Water + MG(18:3(6Z,9Z,12Z)/0:0/0:0) => Glycerol + Gamma-Linolenic acid + Hydrogen Ion; catalysed by acylhydrolase (DSEL); EC 3.1.1.23
5. Glycerol + Adenosine triphosphate <=> Adenosine diphosphate + Hydrogen Ion + Glycerol 3-phosphate; catalysed by glycerol kinase (NHO1); EC 2.7.1.30
6. Transport: Glycerol 3-phosphate [Cytosol] => Glycerol 3-phosphate [Mitochondrial Inner Membrane]; transporter: glycerol 3-phosphate transporter (?)
7. Glycerol 3-phosphate + an electron-transfer quinone => Glycerone phosphate + electron-transfer quinol; catalysed by glycerol-3-phosphate dehydrogenase (SDP6); EC 1.1.5.3

## Linked pathways
diacylglycerol and triacylglycerol biosynthesis via TG(20:1(13Z)/18:3(6Z,9Z,12Z)/18:1(11Z))

## Proteins
glycerol kinase (NHO1, Q9M8L4); acylhydrolase (DSEL, O49523); glycerol 3-phosphate transporter (?, Z0Z000); glycerol-3-phosphate dehydrogenase (SDP6, Q9SS48); diglyceride lipase (?, Z0Z000); triacylglycerol lipase (SDP1, Q9LZA6)

## Metabolites
Adenosine diphosphate; Adenosine triphosphate; DG(20:1(13Z)/18:3(6Z,9Z,12Z)/0:0); Gamma-Linolenic acid; Glycerol; Glycerol 3-phosphate; Glycerone phosphate; Hydrogen Ion; MG(0:0/18:3(6Z,9Z,12Z)/0:0); MG(18:3(6Z,9Z,12Z)/0:0/0:0); Paullinic acid; TG(20:1(13Z)/18:3(6Z,9Z,12Z)/18:1(11Z)); Water; an electron-transfer quinone; cis-Vaccenic acid; electron-transfer quinol

## References
PMID 22303259, PMID 21477884, PMID 14756771, PMID 12586344, PMID 11130712, PMID 27862469, PMID 11130713